De Novo Triacylglycerol Biosynthesis TG(i-20:0/i-14:0/i-17:0) (SMP0040440, PW041344)

Organism: Homo sapiens
Category: Metabolic

Reactions:
1. NADH + Dihydroxyacetone phosphate + Hydrogen Ion => NAD + Glycerol 3-phosphate; catalyst: Glycerol-3-phosphate dehydrogenase [NAD(+)], cytoplasmic (GPD1)
2. Isoeicosanoyl-CoA + Glycerol 3-phosphate => Coenzyme A + LPA(i-20:0/0:0); catalyst: Glycerol-3-phosphate acyltransferase 1, mitochondrial (GPAM)
3. LPA(i-20:0/0:0) + Isotetradecanoyl-CoA => Coenzyme A + PA(i-20:0/i-14:0); catalyst: 1-acyl-sn-glycerol-3-phosphate acyltransferase alpha (AGPAT1)
4. Water + PA(i-20:0/i-14:0) => Phosphate + DG(i-20:0/i-14:0/0:0); catalyst: Phosphatidate phosphatase LPIN1 (LPIN1)
5. Isoheptadecanoyl-CoA + DG(i-20:0/i-14:0/0:0) => Coenzyme A + TG(i-20:0/i-14:0/i-17:0); catalyst: Diacylglycerol O-acyltransferase 1 (DGAT1)

Linked pathways:
Glycolysis via Dihydroxyacetone phosphate

Proteins:
Glycerol-3-phosphate acyltransferase 1, mitochondrial (GPAM, Q9HCL2); Glycerol-3-phosphate dehydrogenase [NAD(+)], cytoplasmic (GPD1, P21695); 1-acyl-sn-glycerol-3-phosphate acyltransferase alpha (AGPAT1, Q99943); Diacylglycerol O-acyltransferase 1 (DGAT1, O75907); Phosphatidate phosphatase LPIN1 (LPIN1, Q14693)

Metabolites:
Coenzyme A; DG(i-20:0/i-14:0/0:0); Dihydroxyacetone phosphate; Glycerol 3-phosphate; Hydrogen Ion; Isoeicosanoyl-CoA; Isoheptadecanoyl-CoA; Isotetradecanoyl-CoA; LPA(i-20:0/0:0); NAD; NADH; PA(i-20:0/i-14:0); Phosphate; TG(i-20:0/i-14:0/i-17:0); Water

Summary:
A triglyceride (TG, triacylglycerol, TAG, or triacylglyceride) is an ester derived from glycerol and three fatty acids. Triglycerides are the main constituents of body fat in humans and other animals, as well as vegetable fat. They are also present in the blood to enable the bidirectional transference of adipose fat and blood glucose from the liver, and are a major component of human skin oils. (Wikipedia) De novo biosynthesis of triglycerides is also known as the phosphatidic acid pathway, and it is mainly associated with the liver and adipose tissue. All membrane-localized enzymes are coloured dark green in the image. First, dihydroxyacetone phosphate (or glycerone phosphate) from glycolysis is used by the cytosolic enzyme glycerol-3-phosphate dehydrogenase [NAD(+)] to synthesize sn-glycerol 3-phosphate. Second, the mitochondrial outer membrane enzyme glycerol-3-phosphate acyltransferase esterifies an acyl-group to the sn-1 position of sn-glycerol 3-phosphate to form 1-acyl-sn-glycerol 3-phosphate (lysophosphatidic acid or LPA). The next three steps are localized to the endoplasmic reticulum membrane. The enzyme 1-acyl-sn-glycerol-3-phosphate acyltransferase converts LPA into phosphatidic acid (1,2-diacyl-sn-glycerol 3-phosphate) by esterifying an acyl-group to the sn-2 position of the glycerol backbone. Next, magnesium-dependent phosphatidate phosphatase catalyzes the conversion of phosphatidic acid into diacylglycerol. Last, the enzyme diacylglycerol O-acyltransferase synthesizes triacylglycerol from diacylglycerol and a fatty acyl-CoA.

References:
PMID 18238778, PMID 21873652, PMID 16214399, PMID 8944226, PMID 24549054, PMID 7772607, PMID 14702039, PMID 17974005